A KEGG organism pathway
Organism: Erwinia pyrifoliae Ep1/96 (Prokaryotes > Bacteria > Enterobacteria > Erwinia)
Projected from a reference pathway through KEGG orthologs, so not all of it need apply to this organism.

## Reactions
Benzoyl phosphate => Benzoate. Benzoyl phosphate + H2O <=> Benzoate + Orthophosphate (R01421, EC 3.6.1.7). Catalysed by acylphosphatase: EpC_22250.
Phenol => 4-Hydroxybenzoate. 4-Hydroxybenzoate <=> Phenol + CO2 (R01238, EC 4.1.1.61). Catalysed by flavin prenyltransferase: ubiX (EpC_12330).

The pathway described above: Aminobenzoate degradation - Erwinia pyrifoliae Ep1/96
KEGG pathway epy00627
Class: Metabolism > Xenobiotics biodegradation and metabolism
